One subsystem of EMBL GEMs Citrobacter freundii CFNIH1, a genome-scale metabolic model of Citrobacter freundii CFNIH1: 3 reactions and 4 genes.
The model file names no subsystems; reactions are grouped by the subsystem or pathway that their identifiers have in BiGG, VMH, KEGG or MetaCyc, so a group may be only a fragment of its pathway.

1. Alcohol dehydrogenase  glycerol  NADP, EC 1.1.1.72
   D-Glyceraldehyde + H+ + Nicotinamide adenine dinucleotide phosphate - reduced -> Glycerol + Nicotinamide adenine dinucleotide phosphate  (cytosol)
   Genes: WP_038640078.1

2. Dihydroxyacetone kinase, EC 2.7.1.29
   ATP + Dihydroxyacetone -> ADP + Dihydroxyacetone phosphate + H+  (cytosol)
   Genes: WP_038634035.1

3. D-Glyceraldehyde dehydrogenase, EC 1.2.1.3
   D-Glyceraldehyde + H2O + Nicotinamide adenine dinucleotide -> (R)-Glycerate + 2 H+ + Nicotinamide adenine dinucleotide - reduced  (cytosol)
   Genes: WP_038635264.1 or WP_038642728.1

Subsystem: Glycerolipid metabolism